SRR9205822.asm1 (Gibbons-Lab/2021_microbiome_course_data): Nucleotides
Organism: an organism or community that the file does not name
6 reactions and 6 genes.
The model file names no subsystems; reactions are grouped by the subsystem or pathway that their identifiers have in BiGG, VMH, KEGG or MetaCyc, so a group may be only a fragment of its pathway.

reaction | equation | compartment | EC | gene rule | PMID
Adenylate kinase (d form) | DAMP + DATP ⇌ 2 DADP | cytosol | - | k141_40_9 | -
3'-Phospho-5'-adenylyl sulfate 3'-phosphohydrolase | H2O + 3'-Phosphoadenylyl sulfate → Adenosine 5'-phosphosulfate + Phosphate | cytosol | 3.1.3.7 | k141_71_226 | -
Adenylate kinase | CMP + CTP ⇌ 2 CDP | cytosol | - | k141_40_9 | -
Adenylate kinase | CTP + DCMP ⇌ CDP + DCDP | cytosol | - | k141_40_9 | -
Nucleoside-diphosphatase (dUDP) | DUDP + H2O → DUMP + H+ + Phosphate | cytosol | 3.6.1.23 | k141_21_74 | -
Sulfate adenylyltransferase | ATP + H+ + Sulfate → Adenosine 5'-phosphosulfate + Diphosphate | cytosol | 2.7.7.4 | k141_71_228 or (k141_71_229 and k141_71_230) | -

Genes: k141_40_9, k141_71_226, k141_21_74, k141_71_228, k141_71_229, k141_71_230